Enterococcus faecium 504 (maitevs/proyecto_redes): O-glycan degradation
Organism: Enterococcus faecium 504
4 reactions and 1 gene.
The model file names no subsystems; reactions are grouped by the subsystem or pathway that their identifiers have in BiGG, VMH, KEGG or MetaCyc, so a group may be only a fragment of its pathway.

- CMP-N-acetyl-beta-neuraminate(2-) + Ganglioside GM1 ⇌ CMP + GD1b + H+ in the cytosol. GD1b synthase, encoded by HMPREF1347_RS12540.
- N-Acetyl-D-galactosaminyl-1,4-beta-N-acetylneuraminyl-2,3-alpha-D- galactosyl-1,4-beta-D-glucosylceramide + CMP-N-acetyl-beta-neuraminate(2-) ⇌ CMP + GD2 + H+ in the cytosol. GD2 synthase, encoded by HMPREF1347_RS12540.
- CMP-N-acetyl-beta-neuraminate(2-) + GT1a ⇌ CMP + GQ1 + H+ in the cytosol. GQ1 synthase, encoded by HMPREF1347_RS12540.
- CMP-N-acetyl-beta-neuraminate(2-) + N-acetylneuraminosyl-D-galactosyl-N-acetyl-D-galactosaminyl-(N-acetylneuraminosyl)-D-galactosyl-D-glucosylceramide dianion ⇌ CMP + GT1b + H+ in the cytosol. GT1b synthase, encoded by HMPREF1347_RS12540.